Pathway: Aminoacyl-tRNA biosynthesis - Burkholderia sp. MS389
KEGG pathway burm00970
Organism: Burkholderia sp. MS389 (Prokaryotes > Bacteria > Betaproteobacteria > Burkholderia)
Derived from the reference map by orthology, which does not show that the pathway is active here.
Only part of this genome's gene assignments is listed here.
Class: Genetic Information Processing > Translation

[Reactions]
L-Tyrosine => L-Tyrosyl-tRNA(Tyr). ATP + L-Tyrosine + tRNA(Tyr) <=> AMP + Diphosphate + L-Tyrosyl-tRNA(Tyr) (R02918, EC 6.1.1.1). Catalysed by tyrosyl-tRNA synthetase: GJG85_03475.
L-Alanine => L-Alanyl-tRNA. ATP + L-Alanine + tRNA(Ala) <=> AMP + Diphosphate + L-Alanyl-tRNA (R03038, EC 6.1.1.7). Catalysed by alanyl-tRNA synthetase: alaS (GJG85_07065).
L-Arginine => L-Arginyl-tRNA(Arg). ATP + L-Arginine + tRNA(Arg) <=> AMP + Diphosphate + L-Arginyl-tRNA(Arg) (R03646, EC 6.1.1.19). Catalysed by arginyl-tRNA synthetase: GJG85_15435.
L-Asparaginyl-tRNA(Asn) => L-Aspartyl-tRNA(Asn). L-Asparaginyl-tRNA(Asn) + L-Glutamate + Orthophosphate + ADP <=> L-Aspartyl-tRNA(Asn) + L-Glutamine + ATP + H2O (R04212, EC 6.3.5.6). Catalysed by aspartyl-tRNA(Asn)/glutamyl-tRNA(Gln) amidotransferase subunit A: GJG85_05065, gatA (GJG85_16495); aspartyl-tRNA(Asn)/glutamyl-tRNA(Gln) amidotransferase subunit B: gatB (GJG85_16490); aspartyl-tRNA(Asn)/glutamyl-tRNA(Gln) amidotransferase subunit C: gatC (GJG85_16500).
L-Cysteine => L-Cysteinyl-tRNA(Cys). ATP + L-Cysteine + tRNA(Cys) <=> AMP + Diphosphate + L-Cysteinyl-tRNA(Cys) (R03650, EC 6.1.1.16). Catalysed by cysteinyl-tRNA synthetase: GJG85_11080.
L-Glutamine => Glutaminyl-tRNA. ATP + L-Glutamine + tRNA(Gln) <=> AMP + Diphosphate + Glutaminyl-tRNA (R03652, EC 6.1.1.18). Catalysed by glutaminyl-tRNA synthetase: GJG85_07035.
Glutaminyl-tRNA => L-Glutamyl-tRNA(Gln). Glutaminyl-tRNA + L-Glutamate + Orthophosphate + ADP <=> L-Glutamyl-tRNA(Gln) + L-Glutamine + ATP + H2O (R03905, EC 6.3.5.7). Catalysed by aspartyl-tRNA(Asn)/glutamyl-tRNA(Gln) amidotransferase subunit A: GJG85_05065, gatA; aspartyl-tRNA(Asn)/glutamyl-tRNA(Gln) amidotransferase subunit B: gatB; aspartyl-tRNA(Asn)/glutamyl-tRNA(Gln) amidotransferase subunit C: gatC.
Glycine => Glycyl-tRNA(Gly). ATP + Glycine + tRNA(Gly) <=> AMP + Diphosphate + Glycyl-tRNA(Gly) (R03654, EC 6.1.1.14). Catalysed by glycyl-tRNA synthetase alpha chain: glyQ (GJG85_14330); glycyl-tRNA synthetase beta chain: GJG85_14335.
L-Histidine => L-Histidyl-tRNA(His). ATP + L-Histidine + tRNA(His) <=> AMP + Diphosphate + L-Histidyl-tRNA(His) (R03655, EC 6.1.1.21). Catalysed by histidyl-tRNA synthetase: hisS (GJG85_09335).
L-Isoleucine => L-Isoleucyl-tRNA(Ile). ATP + L-Isoleucine + tRNA(Ile) <=> AMP + Diphosphate + L-Isoleucyl-tRNA(Ile) (R03656, EC 6.1.1.5). Catalysed by isoleucyl-tRNA synthetase: ileS (GJG85_13395).
L-Leucine => L-Leucyl-tRNA. ATP + L-Leucine + tRNA(Leu) <=> AMP + Diphosphate + L-Leucyl-tRNA (R03657, EC 6.1.1.4). Catalysed by leucyl-tRNA synthetase: GJG85_03325.
L-Lysine => L-Lysyl-tRNA. ATP + L-Lysine + tRNA(Lys) <=> AMP + Diphosphate + L-Lysyl-tRNA (R03658, EC 6.1.1.6). Catalysed by lysyl-tRNA synthetase, class II: lysS (GJG85_11275).
L-Methionine => L-Methionyl-tRNA. ATP + L-Methionine + tRNA(Met) <=> AMP + Diphosphate + L-Methionyl-tRNA (R03659, EC 6.1.1.10). Catalysed by methionyl-tRNA synthetase: metG (GJG85_12920).
L-Methionyl-tRNA + 10-Formyltetrahydrofolate <=> Tetrahydrofolate + N-Formylmethionyl-tRNA (R03940, EC 2.1.2.9). Catalysed by methionyl-tRNA formyltransferase: GJG85_09590, GJG85_16590, GJG85_16610.
L-Phenylalanine => L-Phenylalanyl-tRNA(Phe). ATP + L-Phenylalanine + tRNA(Phe) <=> AMP + Diphosphate + L-Phenylalanyl-tRNA(Phe) (R03660, EC 6.1.1.20). Catalysed by phenylalanyl-tRNA synthetase alpha chain: pheS (GJG85_07430); phenylalanyl-tRNA synthetase beta chain: GJG85_07435.
L-Proline => L-Prolyl-tRNA(Pro). ATP + L-Proline + tRNA(Pro) <=> AMP + Diphosphate + L-Prolyl-tRNA(Pro) (R03661, EC 6.1.1.15). Catalysed by prolyl-tRNA synthetase: GJG85_03005.
L-Serine => L-Seryl-tRNA(Ser). ATP + L-Serine + tRNA(Ser) <=> AMP + Diphosphate + L-Seryl-tRNA(Ser) (R03662, EC 6.1.1.11). Catalysed by seryl-tRNA synthetase: serS (GJG85_04820).
L-Threonine => L-Threonyl-tRNA(Thr). ATP + L-Threonine + tRNA(Thr) <=> AMP + Diphosphate + L-Threonyl-tRNA(Thr) (R03663, EC 6.1.1.3). Catalysed by threonyl-tRNA synthetase: thrS (GJG85_07410).
L-Tryptophan => L-Tryptophanyl-tRNA(Trp). ATP + L-Tryptophan + tRNA(Trp) <=> AMP + Diphosphate + L-Tryptophanyl-tRNA(Trp) (R03664, EC 6.1.1.2). Catalysed by tryptophanyl-tRNA synthetase: GJG85_11170, trpS (GJG85_34020).
L-Valine => L-Valyl-tRNA(Val). ATP + L-Valine + tRNA(Val) <=> AMP + Diphosphate + L-Valyl-tRNA(Val) (R03665, EC 6.1.1.9). Catalysed by valyl-tRNA synthetase: GJG85_07235.
L-Aspartate => L-Aspartyl-tRNA(Asp). tRNA(Asp) + L-Aspartate + ATP <=> L-Aspartyl-tRNA(Asp) + Diphosphate + AMP (R05577, EC 6.1.1.12). Catalysed by aspartyl-tRNA synthetase: aspS (GJG85_14450).
L-Glutamate => L-Glutamyl-tRNA(Glu). tRNA(Glu) + L-Glutamate + ATP <=> L-Glutamyl-tRNA(Glu) + Diphosphate + AMP (R05578, EC 6.1.1.17). Catalysed by glutamyl-tRNA synthetase: GJG85_10860.
L-Serine => L-Seryl-tRNA(Sec). ATP + L-Serine + tRNA(Sec) <=> AMP + Diphosphate + L-Seryl-tRNA(Sec) (R08218, EC 6.1.1.11). Catalysed by seryl-tRNA synthetase: serS.
L-Seryl-tRNA(Sec) => L-Selenocysteinyl-tRNA(Sec). L-Seryl-tRNA(Sec) + Selenophosphoric acid <=> L-Selenocysteinyl-tRNA(Sec) + Orthophosphate (R08219, EC 2.9.1.1). Catalysed by L-seryl-tRNA(Ser) seleniumtransferase: GJG85_29345.

[Other genes on the map]
GJG85_01565: tRNA-Ile [K14227]
